# Aminoacyl-tRNA biosynthesis - Thermotoga maritima Tma200
KEGG pathway tmx00970
Organism: Thermotoga maritima Tma200 (Prokaryotes > Bacteria > Thermotogota > Thermotoga)
Genes are placed on KEGG's reference pathway by orthology. The organism may not use every step.
Class: Genetic Information Processing > Translation

## Reactions
  L-Tyrosine => L-Tyrosyl-tRNA(Tyr). ATP + L-Tyrosine + tRNA(Tyr) <=> AMP + Diphosphate + L-Tyrosyl-tRNA(Tyr) (R02918, EC 6.1.1.1). Catalysed by tyrosyl-tRNA synthetase: THMC_0488.
  L-Alanine => L-Alanyl-tRNA. ATP + L-Alanine + tRNA(Ala) <=> AMP + Diphosphate + L-Alanyl-tRNA (R03038, EC 6.1.1.7). Catalysed by alanyl-tRNA synthetase: THMC_1425, THMC_1768.
  L-Arginine => L-Arginyl-tRNA(Arg). ATP + L-Arginine + tRNA(Arg) <=> AMP + Diphosphate + L-Arginyl-tRNA(Arg) (R03646, EC 6.1.1.19). Catalysed by arginyl-tRNA synthetase: THMC_1116.
  L-Asparaginyl-tRNA(Asn) => L-Aspartyl-tRNA(Asn). L-Asparaginyl-tRNA(Asn) + L-Glutamate + Orthophosphate + ADP <=> L-Aspartyl-tRNA(Asn) + L-Glutamine + ATP + H2O (R04212, EC 6.3.5.6). Catalysed by aspartyl-tRNA(Asn)/glutamyl-tRNA(Gln) amidotransferase subunit A: gatA (THMC_1297); aspartyl-tRNA(Asn)/glutamyl-tRNA(Gln) amidotransferase subunit B: THMC_1298; aspartyl-tRNA(Asn)/glutamyl-tRNA(Gln) amidotransferase subunit C: THMC_0259.
  L-Cysteine => L-Cysteinyl-tRNA(Cys). ATP + L-Cysteine + tRNA(Cys) <=> AMP + Diphosphate + L-Cysteinyl-tRNA(Cys) (R03650, EC 6.1.1.16). Catalysed by cysteinyl-tRNA synthetase: THMC_0735; cysteinyl-tRNA synthetase, unknown class: THMC_1439.
  L-Glutamate => L-Glutamyl-tRNA(Gln). ATP + L-Glutamate + tRNA(Gln) <=> AMP + Diphosphate + L-Glutamyl-tRNA(Gln) (R03651, EC 6.1.1.24). Catalysed by nondiscriminating glutamyl-tRNA synthetase: THMC_1376.
  Glutaminyl-tRNA => L-Glutamyl-tRNA(Gln). Glutaminyl-tRNA + L-Glutamate + Orthophosphate + ADP <=> L-Glutamyl-tRNA(Gln) + L-Glutamine + ATP + H2O (R03905, EC 6.3.5.7). Catalysed by aspartyl-tRNA(Asn)/glutamyl-tRNA(Gln) amidotransferase subunit A: gatA; aspartyl-tRNA(Asn)/glutamyl-tRNA(Gln) amidotransferase subunit B: THMC_1298; aspartyl-tRNA(Asn)/glutamyl-tRNA(Gln) amidotransferase subunit C: THMC_0259.
  Glycine => Glycyl-tRNA(Gly). ATP + Glycine + tRNA(Gly) <=> AMP + Diphosphate + Glycyl-tRNA(Gly) (R03654, EC 6.1.1.14). Catalysed by glycyl-tRNA synthetase alpha chain: THMC_0223; glycyl-tRNA synthetase beta chain: THMC_0224.
  L-Histidine => L-Histidyl-tRNA(His). ATP + L-Histidine + tRNA(His) <=> AMP + Diphosphate + L-Histidyl-tRNA(His) (R03655, EC 6.1.1.21). Catalysed by histidyl-tRNA synthetase: THMC_1065, THMC_1113.
  L-Isoleucine => L-Isoleucyl-tRNA(Ile). ATP + L-Isoleucine + tRNA(Ile) <=> AMP + Diphosphate + L-Isoleucyl-tRNA(Ile) (R03656, EC 6.1.1.5). Catalysed by isoleucyl-tRNA synthetase: ileS (THMC_1386).
  L-Leucine => L-Leucyl-tRNA. ATP + L-Leucine + tRNA(Leu) <=> AMP + Diphosphate + L-Leucyl-tRNA (R03657, EC 6.1.1.4). Catalysed by leucyl-tRNA synthetase: leuS (THMC_0164).
  L-Lysine => L-Lysyl-tRNA. ATP + L-Lysine + tRNA(Lys) <=> AMP + Diphosphate + L-Lysyl-tRNA (R03658, EC 6.1.1.6). Catalysed by lysyl-tRNA synthetase, class II: THMC_1747.
  L-Methionine => L-Methionyl-tRNA. ATP + L-Methionine + tRNA(Met) <=> AMP + Diphosphate + L-Methionyl-tRNA (R03659, EC 6.1.1.10). Catalysed by methionyl-tRNA synthetase: THMC_1107.
  L-Methionyl-tRNA + 10-Formyltetrahydrofolate <=> Tetrahydrofolate + N-Formylmethionyl-tRNA (R03940, EC 2.1.2.9). Catalysed by methionyl-tRNA formyltransferase: THMC_0541.
  L-Phenylalanine => L-Phenylalanyl-tRNA(Phe). ATP + L-Phenylalanine + tRNA(Phe) <=> AMP + Diphosphate + L-Phenylalanyl-tRNA(Phe) (R03660, EC 6.1.1.20). Catalysed by phenylalanyl-tRNA synthetase alpha chain: pheS (THMC_0842); phenylalanyl-tRNA synthetase beta chain: THMC_0843.
  L-Proline => L-Prolyl-tRNA(Pro). ATP + L-Proline + tRNA(Pro) <=> AMP + Diphosphate + L-Prolyl-tRNA(Pro) (R03661, EC 6.1.1.15). Catalysed by prolyl-tRNA synthetase: THMC_0526.
  L-Serine => L-Seryl-tRNA(Ser). ATP + L-Serine + tRNA(Ser) <=> AMP + Diphosphate + L-Seryl-tRNA(Ser) (R03662, EC 6.1.1.11). Catalysed by seryl-tRNA synthetase: THMC_1406.
  L-Threonine => L-Threonyl-tRNA(Thr). ATP + L-Threonine + tRNA(Thr) <=> AMP + Diphosphate + L-Threonyl-tRNA(Thr) (R03663, EC 6.1.1.3). Catalysed by threonyl-tRNA synthetase: THMC_0758.
  L-Tryptophan => L-Tryptophanyl-tRNA(Trp). ATP + L-Tryptophan + tRNA(Trp) <=> AMP + Diphosphate + L-Tryptophanyl-tRNA(Trp) (R03664, EC 6.1.1.2). Catalysed by tryptophanyl-tRNA synthetase: THMC_0505.
  L-Valine => L-Valyl-tRNA(Val). ATP + L-Valine + tRNA(Val) <=> AMP + Diphosphate + L-Valyl-tRNA(Val) (R03665, EC 6.1.1.9). Catalysed by valyl-tRNA synthetase: THMC_1862.
  L-Aspartate => L-Aspartyl-tRNA(Asp). tRNA(Asp) + L-Aspartate + ATP <=> L-Aspartyl-tRNA(Asp) + Diphosphate + AMP (R05577, EC 6.1.1.12). Catalysed by aspartyl-tRNA synthetase: THMC_1471.
  L-Glutamate => L-Glutamyl-tRNA(Glu). tRNA(Glu) + L-Glutamate + ATP <=> L-Glutamyl-tRNA(Glu) + Diphosphate + AMP (R05578, EC 6.1.1.17, 6.1.1.24). Catalysed by glutamyl-tRNA synthetase: THMC_1925; nondiscriminating glutamyl-tRNA synthetase: THMC_1376.
  L-Serine => L-Seryl-tRNA(Sec). ATP + L-Serine + tRNA(Sec) <=> AMP + Diphosphate + L-Seryl-tRNA(Sec) (R08218, EC 6.1.1.11). Catalysed by seryl-tRNA synthetase: THMC_1406.

## Other genes on the map
  THMC_0177: tRNA-Ala [K14218]
  THMC_0189: tRNA-Ala [K14218]
  THMC_1627: tRNA-Ala [K14218]
  THMC_0195: tRNA-Arg [K14219]
  THMC_0197: tRNA-Arg [K14219]
  THMC_0202: tRNA-Arg [K14219]
  THMC_1579: tRNA-Arg [K14219]
  THMC_1628: tRNA-Arg [K14219]
  THMC_1214: tRNA-Asn [K14220]
  THMC_1804: tRNA-Asp [K14221]
  THMC_1401: tRNA-Cys [K14222]
  THMC_0404: tRNA-Gln [K14223]
  THMC_0770: tRNA-Gln [K14223]
  THMC_1712: tRNA-Glu [K14224]
  THMC_1832: tRNA-Glu [K14224]
  THMC_0198: tRNA-Gly [K14225]
  THMC_0492: tRNA-Gly [K14225]
  THMC_1368: tRNA-Gly [K14225]
  THMC_0196: tRNA-His [K14226]
  THMC_0176: tRNA-Ile [K14227]
  THMC_0493: tRNA-Leu [K14228]
  THMC_0837: tRNA-Leu [K14228]
  THMC_0873: tRNA-Leu [K14228]
  THMC_1393: tRNA-Leu [K14228]
  THMC_1418: tRNA-Leu [K14228]
  THMC_0494: tRNA-Lys [K14229]
  THMC_1629: tRNA-Lys [K14229]
  THMC_0456: tRNA-Met [K14230]
  THMC_0457: tRNA-Met [K14230]
  THMC_1367: tRNA-Met [K14230]
  THMC_1625: tRNA-Phe [K14231]
  THMC_0139: tRNA-Pro [K14232]
  THMC_1267: tRNA-Pro [K14232]
  THMC_1713: tRNA-Pro [K14232]
  THMC_0201: tRNA-Ser [K14233]
  THMC_0485: tRNA-Ser [K14233]
  THMC_0841: tRNA-Ser [K14233]
  THMC_1823: tRNA-Ser [K14233]
  THMC_0335: tRNA-Thr [K14234]
  THMC_0458: tRNA-Thr [K14234]
  THMC_0593: tRNA-Thr [K14234]
  THMC_0461: tRNA-Trp [K14235]
  THMC_0459: tRNA-Tyr [K14236]
  THMC_1417: tRNA-Val [K14237]
  THMC_1445: tRNA-Val [K14237]
  THMC_1624: tRNA-Val [K14237]
